Glyoxylate and dicarboxylate metabolism - Calothrix sp. 336/3
KEGG pathway calh00630
Organism: Calothrix sp. 336/3 (Prokaryotes > Bacteria > Cyanobacteriota > Calothrix)
Genes are placed on KEGG's reference pathway by orthology. The organism may not use every step.
Class: Metabolism > Carbohydrate metabolism

## Photorespiration (module M00532, partly present)
Step 1: D-Ribulose 1,5-bisphosphate => 2-Phosphoglycolate + 3-Phospho-D-glycerate. D-Ribulose 1,5-bisphosphate + Oxygen <=> 3-Phospho-D-glycerate + 2-Phosphoglycolate (R03140, EC 4.1.1.39). Catalysed by ribulose-bisphosphate carboxylase large chain: rbcL (IJ00_07485); ribulose-bisphosphate carboxylase small chain: IJ00_07475.
Step 2: 2-Phosphoglycolate => Glycolate. 2-Phosphoglycolate + H2O <=> Glycolate + Orthophosphate (R01334, EC 3.1.3.18). Catalysed by phosphoglycolate phosphatase: IJ00_18825, IJ00_24810.
Step 3: Glycolate + Oxygen <=> Glyoxylate + Hydrogen peroxide (R00475, EC 1.1.3.15). Catalysed by glycolate dehydrogenase FAD-linked subunit: IJ00_14710; glycolate dehydrogenase FAD-binding subunit: IJ00_22735; glycolate dehydrogenase iron-sulfur subunit: IJ00_22730.
Step 4: Hydrogen peroxide => Oxygen. Reaction R00009. No gene is listed for this step.
Step 5: From the product of step 3: Glyoxylate + L-Glutamate => 2-Oxoglutarate + Glycine. Glycine + 2-Oxoglutarate <=> Glyoxylate + L-Glutamate (R00372, EC 2.6.1.44). Catalysed by alanine-glyoxylate transaminase / serine-glyoxylate transaminase / serine-pyruvate transaminase: IJ00_23560.
- Alternative to step 5: Glyoxylate => Glycine. L-Alanine + Glyoxylate <=> Pyruvate + Glycine (R00369, EC 2.6.1.44). Catalysed by alanine-glyoxylate transaminase / serine-glyoxylate transaminase / serine-pyruvate transaminase: IJ00_23560.
Step 6: Glycine => L-Serine. 5,10-Methylenetetrahydrofolate + Glycine + H2O <=> Tetrahydrofolate + L-Serine (R00945, EC 2.1.2.1). Catalysed by glycine hydroxymethyltransferase: glyA (IJ00_17045).
Step 7: L-Serine + Glyoxylate <=> Hydroxypyruvate + Glycine (R00588, EC 2.6.1.45). Catalysed by alanine-glyoxylate transaminase / serine-glyoxylate transaminase / serine-pyruvate transaminase: IJ00_23560.
Step 8: Hydroxypyruvate => D-Glycerate. Reaction R01388 or R01392. No gene is listed for this step.
Step 9: D-Glycerate => 3-Phospho-D-glycerate. ATP + D-Glycerate <=> ADP + 3-Phospho-D-glycerate (R01514, EC 2.7.1.31). Catalysed by D-glycerate 3-kinase: IJ00_23440.
Step 10: From the product of step 7: Glycine => Ammonia. Glycine + Tetrahydrofolate + NAD+ <=> 5,10-Methylenetetrahydrofolate + Ammonia + CO2 + NADH + H+ (R01221, EC 1.4.1.27). Catalysed by glycine cleavage system P protein (glycine dehydrogenase): IJ00_07455; dihydrolipoyl dehydrogenase: IJ00_25475; glycine cleavage system T protein (aminomethyltransferase): IJ00_07445; glycine cleavage system H protein: IJ00_07450.

## Glyoxylate cycle (module M00012, partly present)
Step 1: Acetyl-CoA + Oxaloacetate <=> Citrate. Citrate + CoA <=> Acetyl-CoA + H2O + Oxaloacetate (R00351, EC 2.3.3.5). Catalysed by 2-methylcitrate synthase: IJ00_17700.
Step 2: Citrate <=> cis-Aconitate. Citrate <=> cis-Aconitate + H2O (R01325, EC 4.2.1.3). Catalysed by aconitate hydratase 2 / 2-methylisocitrate dehydratase: IJ00_21065.
Step 3: cis-Aconitate <=> Isocitrate. Isocitrate <=> cis-Aconitate + H2O (R01900, EC 4.2.1.3). Catalysed by aconitate hydratase 2 / 2-methylisocitrate dehydratase: IJ00_21065.
Step 4: Isocitrate => Glyoxylate. Reaction R00479. No gene is listed for this step.
Step 5: Acetyl-CoA + Glyoxylate => (S)-Malate. Reaction R00472 or R00473 then R10612. No gene is listed for this step.
Step 6: (S)-Malate <=> Oxaloacetate. (S)-Malate + NAD+ <=> Oxaloacetate + NADH + H+ (R00342, EC 1.1.1.37). Catalysed by malate dehydrogenase: IJ00_19110.

## Further reactions
- Glycolate => Glyoxylate. Glycolate + Acceptor <=> Glyoxylate + Reduced acceptor (R00476, EC 1.1.99.14). Catalysed by glycolate dehydrogenase FAD-linked subunit: IJ00_14710; glycolate dehydrogenase FAD-binding subunit: IJ00_22735; glycolate dehydrogenase iron-sulfur subunit: IJ00_22730.
- L-Glutamate => L-Glutamine. ATP + L-Glutamate + Ammonia <=> ADP + Orthophosphate + L-Glutamine (R00253, EC 6.3.1.2). Catalysed by glutamine synthetase: IJ00_25525.
- L-Glutamine + 2-Oxoglutarate => L-Glutamate. 2 L-Glutamate + 2 Oxidized ferredoxin <=> L-Glutamine + 2-Oxoglutarate + 2 Reduced ferredoxin + 2 H+ (R00021, EC 1.4.7.1). Catalysed by glutamate synthase (ferredoxin): IJ00_19245.
- Acetate => Acetyl-CoA. ATP + Acetate + CoA <=> AMP + Diphosphate + Acetyl-CoA (R00235, EC 6.2.1.1). Catalysed by acetyl-CoA synthetase: IJ00_01885.
- 4-Hydroxy-2-oxoglutarate <=> Pyruvate + Glyoxylate (R00470, EC 4.1.3.42). Catalysed by 2-dehydro-3-deoxyphosphogluconate aldolase / (4S)-4-hydroxy-2-oxoglutarate aldolase: IJ00_19130.
- N-Formylderivatives => Formate. 10-Formyltetrahydrofolate + H2O <=> Formate + Tetrahydrofolate (R00944, EC 3.5.1.10). Catalysed by formyltetrahydrofolate deformylase: IJ00_03620.

## Modules complete in this genome
- Glycine cleavage system (M00621)
